Vitamin B2 metabolism in Escherichia coli KTE103
Subsystem of AGORA2 Escherichia coli KTE103, a genome-scale metabolic model of Escherichia coli KTE103, version 2.01. It holds 15 reactions and 19 genes.

reaction | equation | compartment | EC | gene rule | PMID
3,4-Dihydroxy-2-butanone-4-phosphate synthase | D-ribulose 5-phosphate(2-) => 3,4-dihydroxy-2-butanone 4-phosphate + Formate + H+ | cytosol | 4.1.99.12 | 1182702.3.4189_6.peg | -
riboflavin synthase | 4-(1-D-Ribitylamino)-5-aminouracil + 3,4-dihydroxy-2-butanone 4-phosphate => 6,7-Dimethyl-8-(1-D-ribityl)lumazine + 2 H2O + phosphate | cytosol | 2.5.1.9 | 1182702.3.1103_8.peg | -
riboflavin synthase | 2 6,7-Dimethyl-8-(1-D-ribityl)lumazine => 4-(1-D-Ribitylamino)-5-aminouracil + Riboflavin | cytosol | 2.5.1.9 | 1182702.3.2516_10.peg | -
CTP:riboflavin 5-phosphotransferase | CTP + Riboflavin <=> CDP + FMN + H+ | cytosol | - | WP_001300387.1 | -
FMN Adenylyltransferase | ATP + FMN + H+ => FAD + Diphosphate | cytosol | 2.7.7.2 | 1182702.3.735_19_17.peg | -
FMN reductase | FMN + H+ + NADH => Reduced FMN + NAD+ | cytosol | 1.5.1.29 | A1WQ_RS16375 or WP_001028083.1 | -
Riboflavin Kinase | ATP + Riboflavin => ADP + FMN + H+ | cytosol | 2.7.1.26 | 1182702.3.735_19_17.peg | -
diaminohydroxyphosphoribosylaminopryrimidine deaminase (25drapp) | 2,5-Diamino-6-(ribosylamino)-4-(3H)-pyrimidinone 5-phosphate + H2O + H+ => 5-Amino-6-(5-phosphoribosylamino)uracil + Ammonium | cytosol | 3.5.4.26 | 1182702.3.1102_2_5.peg | -
5-amino-6-(5-phosphoribosylamino)uracil reductase | 5-Amino-6-(5-phosphoribosylamino)uracil + H+ + NADPH => 5-Amino-6-(5-phosphoribitylamino)uracil + NADP+ | cytosol | 1.1.1.193 | 1182702.3.1102_2_5.peg | -
pyrimidine phosphatase | 5-Amino-6-(5-phosphoribitylamino)uracil + H2O => 4-(1-D-Ribitylamino)-5-aminouracil + phosphate | cytosol | 3.1.3.- | WP_001299673.1 | -
Ferroxidase | 4 Fe2+ + 4 H+ + O2 => 4 Fe3+ + 2 H2O | cytosol | 1.16.3.1 | A1WQ_RS17005 | -
GTP cyclohydrolase II | GTP + 3 H2O => 2,5-Diamino-6-hydroxy-4-(5-phosphoribosylamino)-pyrimidine + Formate + 2 H+ + Diphosphate | cytosol | 3.5.4.25 | 1182702.3.2112.peg | -
diaminohydroxyphosphoribosylaminopyrimidine deaminase | 2,5-Diamino-6-hydroxy-4-(5-phosphoribosylamino)-pyrimidine + H2O + H+ => 5-Amino-6-(5-phosphoribosylamino)uracil + Ammonium | cytosol | 3.5.4.26 | (A1WQ_RS19135 and A1WQ_RS19135) or (A1WQ_RS05925 or WP_001556198.1) | -
GTP diphosphokinase | ATP + GTP => AMP + Guanosine 3-diphosphate 5-triphosphate + H+ | cytosol | 2.7.6.5 | A1WQ_RS06335 or A1WQ_RS01900 or WP_000226815.1 | -
5-Nucleotidase (dTMP) | H2O + NMN => phosphate + N-Ribosylnicotinamide | cytosol | 3.1.3.35, 3.1.3.5, 3.1.3.89 | A1WQ_RS18810 or A1WQ_RS22745 | -

Genes: 1182702.3.1102_2_5.peg, 1182702.3.4189_6.peg, A1WQ_RS19135, A1WQ_RS05925, WP_001556198.1, A1WQ_RS17005, 1182702.3.735_19_17.peg, A1WQ_RS16375, WP_001028083.1, 1182702.3.2112.peg, A1WQ_RS06335, A1WQ_RS01900, WP_000226815.1, A1WQ_RS18810, A1WQ_RS22745, WP_001299673.1, WP_001300387.1, 1182702.3.1103_8.peg, 1182702.3.2516_10.peg